Organism: Homo sapiens
Category: Metabolite Pathway / Metabolic

Summary
A triglyceride (TG, triacylglycerol, TAG, or triacylglyceride) is an ester derived from glycerol and three fatty acids. Triglycerides are the main constituents of body fat in humans and other animals, as well as vegetable fat. They are also present in the blood to enable the bidirectional transference of adipose fat and blood glucose from the liver, and are a major component of human skin oils. (Wikipedia) De novo biosynthesis of triglycerides is also known as the phosphatidic acid pathway, and it is mainly associated with the liver and adipose tissue. All membrane-localized enzymes are coloured dark green in the image. First, dihydroxyacetone phosphate (or glycerone phosphate) from glycolysis is used by the cytosolic enzyme glycerol-3-phosphate dehydrogenase [NAD(+)] to synthesize sn-glycerol 3-phosphate. Second, the mitochondrial outer membrane enzyme glycerol-3-phosphate acyltransferase esterifies an acyl-group to the sn-1 position of sn-glycerol 3-phosphate to form 1-acyl-sn-glycerol 3-phosphate (lysophosphatidic acid or LPA). The next three steps are localized to the endoplasmic reticulum membrane. The enzyme 1-acyl-sn-glycerol-3-phosphate acyltransferase converts LPA into phosphatidic acid (1,2-diacyl-sn-glycerol 3-phosphate) by esterifying an acyl-group to the sn-2 position of the glycerol backbone. Next, magnesium-dependent phosphatidate phosphatase catalyzes the conversion of phosphatidic acid into diacylglycerol. Last, the enzyme diacylglycerol O-acyltransferase synthesizes triacylglycerol from diacylglycerol and a fatty acyl-CoA.

Steps
1. NADH + Dihydroxyacetone phosphate + Hydrogen Ion => NAD + Glycerol 3-phosphate; catalyst: Glycerol-3-phosphate dehydrogenase [NAD(+)], cytoplasmic (GPD1)
2. alpha-Linolenoyl-CoA + Glycerol 3-phosphate => Coenzyme A + LPA(18:3(9Z,12Z,15Z)/0:0); catalyst: Glycerol-3-phosphate acyltransferase 1, mitochondrial (GPAM)
3. LPA(18:3(9Z,12Z,15Z)/0:0) + cis-Vaccenoyl-CoA => Coenzyme A + PA(18:3(9Z,12Z,15Z)/18:1(11Z)); catalyst: 1-acyl-sn-glycerol-3-phosphate acyltransferase alpha (AGPAT1)
4. Water + PA(18:3(9Z,12Z,15Z)/18:1(11Z)) => DG(18:3(9Z,12Z,15Z)/18:1(11Z)/0:0) + Phosphate; catalyst: Phosphatidate phosphatase LPIN1 (LPIN1)
5. DG(18:3(9Z,12Z,15Z)/18:1(11Z)/0:0) + Clupanodonoyl-CoA => Coenzyme A + TG(18:3(9Z,12Z,15Z)/18:1(11Z)/22:5(7Z,10Z,13Z,16Z,19Z)); catalyst: Diacylglycerol O-acyltransferase 1 (DGAT1)

Linked pathways
Glycolysis via Dihydroxyacetone phosphate

Proteins
Glycerol-3-phosphate acyltransferase 1, mitochondrial (GPAM, Q9HCL2); Glycerol-3-phosphate dehydrogenase [NAD(+)], cytoplasmic (GPD1, P21695); 1-acyl-sn-glycerol-3-phosphate acyltransferase alpha (AGPAT1, Q99943); Diacylglycerol O-acyltransferase 1 (DGAT1, O75907); Phosphatidate phosphatase LPIN1 (LPIN1, Q14693)

Metabolites
Clupanodonoyl-CoA; Coenzyme A; DG(18:3(9Z,12Z,15Z)/18:1(11Z)/0:0); Dihydroxyacetone phosphate; Glycerol 3-phosphate; Hydrogen Ion; LPA(18:3(9Z,12Z,15Z)/0:0); NAD; NADH; PA(18:3(9Z,12Z,15Z)/18:1(11Z)); Phosphate; TG(18:3(9Z,12Z,15Z)/18:1(11Z)/22:5(7Z,10Z,13Z,16Z,19Z)); Water; alpha-Linolenoyl-CoA; cis-Vaccenoyl-CoA

References
PMID 18238778, PMID 21873652, PMID 16214399, PMID 8944226, PMID 24549054, PMID 7772607, PMID 14702039, PMID 17974005

Pathway: De Novo Triacylglycerol Biosynthesis TG(18:3(9Z,12Z,15Z)/18:1(11Z)/22:5(7Z,10Z,13Z,16Z,19Z)) (SMP0025678, PW026553)